One subsystem of m_model (jdtibochab/coralme-models), a genome-scale metabolic model of an organism or community that the file does not name: 4 reactions and 6 genes.

- L-Malate [cytosol] + NAD+ [cytosol] -> CO2 [cytosol] + NADH [cytosol] + Pyruvate [[]. malic enzyme (NAD) (EC 1.1.1.38, 1.1.1.39), encoded by CLJU_c30500 or CLJU_c25360.
- L-Malate [cytosol] + NADP+ [cytosol] -> CO2 [cytosol] + NADPH [cytosol] + Pyruvate [[]. malic enzyme (NADP) (EC 1.1.1.40), encoded by CLJU_c04160 or CLJU_c38460.
- H2O + Diphosphate -> H+ + 2 Phosphate in the cytosol. inorganic diphosphatase (EC 3.6.1.1), encoded by CLJU_c10470.
- ATP + Oxaloacetate -> ADP + CO2 + Phosphoenolpyruvate in the cytosol. phosphoenolpyruvate carboxykinase (EC 4.1.1.49), encoded by CLJU_c06210.

Genes: CLJU_c30500, CLJU_c25360, CLJU_c04160, CLJU_c38460, CLJU_c10470, CLJU_c06210

Subsystem: Anaplerotic Reactions